One subsystem of AGORA2 Escherichia coli E482, a genome-scale metabolic model of Escherichia coli E482, version 2.01: 1156 reactions (part 2 of 6).

reaction | equation | compartment | EC | gene rule | PMID
L-alanyl-L-glutamine diffusion extracellular to periplasm | L-alanyl-L-glutamine [extracellular space] <-> L-alanyl-L-glutamine [periplasm] | several | - | - | -
L-alanyl-L-glutamine transport via ABC system, periplasmatic | L-alanyl-L-glutamine [periplasm] + ATP [cytosol] + Water [cytosol] -> ADP [cytosol] + L-alanyl-L-glutamine [cytosol] + proton [cytosol] + hydrogenphosphate [cytosol] | several | - | - | -
L-alanyl-L-glutamate diffusion extracellular to periplasm | L-alanyl-L-glutamate [extracellular space] <-> L-alanyl-L-glutamate [periplasm] | several | - | - | -
L-alanyl-L-glutamate transport via ABC system, periplasmatic | L-alanyl-L-glutamate [periplasm] + ATP [cytosol] + Water [cytosol] -> ADP [cytosol] + L-alanyl-L-glutamate [cytosol] + proton [cytosol] + hydrogenphosphate [cytosol] | several | - | - | -
L-alanylglycine diffusion extracellular to periplasm | L-alanylglycine [extracellular space] <-> L-alanylglycine [periplasm] | several | - | - | -
L-alanylglycine transport via ABC system, periplasmatic | L-alanylglycine [periplasm] + ATP [cytosol] + Water [cytosol] -> ADP [cytosol] + L-alanylglycine [cytosol] + proton [cytosol] + hydrogenphosphate [cytosol] | several | - | - | -
L-alanyl-L-histidine diffusion extracellular to periplasm | L-alanyl-L-histidine [extracellular space] <-> L-alanyl-L-histidine [periplasm] | several | - | - | -
L-alanyl-L-histidine transport via ABC system, periplasmatic | L-alanyl-L-histidine [periplasm] + ATP [cytosol] + Water [cytosol] -> ADP [cytosol] + L-alanyl-L-histidine [cytosol] + proton [cytosol] + hydrogenphosphate [cytosol] | several | - | - | -
L-alanyl-L-leucine diffusion extracellular to periplasm | L-alanyl-L-leucine [extracellular space] <-> L-alanyl-L-leucine [periplasm] | several | - | - | -
L-alanyl-L-leucine transport via ABC system, periplasmatic | L-alanyl-L-leucine [periplasm] + ATP [cytosol] + Water [cytosol] -> ADP [cytosol] + L-alanyl-L-leucine [cytosol] + proton [cytosol] + hydrogenphosphate [cytosol] | several | - | - | -
L-alanyl-L-threonine diffusion extracellular to periplasm | L-alanyl-L-threonine [extracellular space] <-> L-alanyl-L-threonine [periplasm] | several | - | - | -
L-alanyl-L-threonine transport via ABC system, periplasmatic | L-alanyl-L-threonine [periplasm] + ATP [cytosol] + Water [cytosol] -> ADP [cytosol] + L-alanyl-L-threonine [cytosol] + proton [cytosol] + hydrogenphosphate [cytosol] | several | - | - | -
D-alanine diffusion extracellular to periplasm | D-alanine [extracellular space] <-> D-alanine [periplasm] | several | - | - | -
D-Alanine Transport via Proton Symport, periplasmatic | D-alanine [periplasm] + proton [periplasm] <-> D-alanine [cytosol] + proton [cytosol] | several | - | - | -
L-alanine diffusion extracellular to periplasm | L-alanine [extracellular space] <-> L-alanine [periplasm] | several | - | - | -
Transport of Alanine via Pat4, periplasmatic | L-alanine [periplasm] <-> L-alanine [cytosol] | several | - | - | -
L-alanine transport in via proton symport, periplasmatic | L-alanine [periplasm] + proton [periplasm] -> L-alanine [cytosol] + proton [cytosol] | several | - | - | -
Allantoin diffusion extracellular to periplasm | Allantoin [extracellular space] <-> Allantoin [periplasm] | several | - | - | -
Allatoin transport in via proton symport, periplasmatic | Allantoin [periplasm] + proton [periplasm] <-> Allantoin [cytosol] + proton [cytosol] | several | - | - | -
4-Hydroxyalprazolam Glucuronide diffusion extracellular to periplasm | 4-Hydroxyalprazolam Glucuronide [extracellular space] <-> 4-Hydroxyalprazolam Glucuronide [periplasm] | several | - | - | -
Glucuronate transport in via proton symport 4-Hydroxyalprazolam Glucuronide, periplasmatic | 4-Hydroxyalprazolam Glucuronide [periplasm] + proton [periplasm] -> 4-Hydroxyalprazolam Glucuronide [cytosol] + proton [cytosol] | several | - | - | -
beta-glucuronidase reaction product export 4-Hydroxyalprazolam, periplasmatic | 4-Hydroxyalprazolam [cytosol] -> 4-Hydroxyalprazolam [periplasm] | several | - | - | -
4-Hydroxyalprazolam diffusion extracellular to periplasm | 4-Hydroxyalprazolam [extracellular space] <-> 4-Hydroxyalprazolam [periplasm] | several | - | - | -
Alpha-Hydroxyalprazolam Glucuronide diffusion extracellular to periplasm | Alpha-Hydroxyalprazolam Glucuronide [extracellular space] <-> Alpha-Hydroxyalprazolam Glucuronide [periplasm] | several | - | - | -
Glucuronate transport in via proton symport Alpha-Hydroxyalprazolam Glucuronide, periplasmatic | Alpha-Hydroxyalprazolam Glucuronide [periplasm] + proton [periplasm] -> Alpha-Hydroxyalprazolam Glucuronide [cytosol] + proton [cytosol] | several | - | - | -
beta-glucuronidase reaction product export Alpha-Hydroxyalprazolam, periplasmatic | Alpha-Hydroxyalprazolam [cytosol] -> Alpha-Hydroxyalprazolam [periplasm] | several | - | - | -
Alpha-Hydroxyalprazolam diffusion extracellular to periplasm | Alpha-Hydroxyalprazolam [extracellular space] <-> Alpha-Hydroxyalprazolam [periplasm] | several | - | - | -
Desmethylalfentanil Glucuronide (AM14 Glucuronide) diffusion extracellular to periplasm | Desmethylalfentanil Glucuronide (AM14 Glucuronide) [extracellular space] <-> Desmethylalfentanil Glucuronide (AM14 Glucuronide) [periplasm] | several | - | - | -
Glucuronate transport in via proton symport Desmethylalfentanil Glucuronide (AM14 Glucuronide), periplasmatic | Desmethylalfentanil Glucuronide (AM14 Glucuronide) [periplasm] + proton [periplasm] -> Desmethylalfentanil Glucuronide (AM14 Glucuronide) [cytosol] + proton [cytosol] | several | - | - | -
beta-glucuronidase reaction product export Desmethylalfentanil (AM14), periplasmatic | Desmethylalfentanil (AM14) [cytosol] -> Desmethylalfentanil (AM14) [periplasm] | several | - | - | -
Desmethylalfentanil (AM14) diffusion extracellular to periplasm | Desmethylalfentanil (AM14) [extracellular space] <-> Desmethylalfentanil (AM14) [periplasm] | several | - | - | -
beta-glucuronidase reaction product export AM1c (cyclosporine), periplasmatic | AM1c (cyclosporine) [cytosol] -> AM1c (cyclosporine) [periplasm] | several | - | - | -
AM1c (cyclosporine) diffusion extracellular to periplasm | AM1c (cyclosporine) [extracellular space] <-> AM1c (cyclosporine) [periplasm] | several | - | - | -
AM1c-glucuronide (cyclosporine) diffusion extracellular to periplasm | AM1c-glucuronide (cyclosporine) [extracellular space] <-> AM1c-glucuronide (cyclosporine) [periplasm] | several | - | - | -
Glucuronate transport in via proton symport AM1c-glucuronide (cyclosporine), periplasmatic | AM1c-glucuronide (cyclosporine) [periplasm] + proton [periplasm] -> AM1c-glucuronide (cyclosporine) [cytosol] + proton [cytosol] | several | - | - | -
N-(4-Hydroxyphenyl)Propanamide Glucuronide (AM5 Glucuronide) diffusion extracellular to periplasm | N-(4-Hydroxyphenyl)Propanamide Glucuronide (AM5 Glucuronide) [extracellular space] <-> N-(4-Hydroxyphenyl)Propanamide Glucuronide (AM5 Glucuronide) [periplasm] | several | - | - | -
Glucuronate transport in via proton symport N-(4-Hydroxyphenyl)Propanamide Glucuronide (AM5 Glucuronide), periplasmatic | N-(4-Hydroxyphenyl)Propanamide Glucuronide (AM5 Glucuronide) [periplasm] + proton [periplasm] -> N-(4-Hydroxyphenyl)Propanamide Glucuronide (AM5 Glucuronide) [cytosol] + proton [cytosol] | several | - | - | -
beta-glucuronidase reaction product export N-(4-Hydroxyphenyl)Propanamide (AM5), periplasmatic | N-(4-Hydroxyphenyl)Propanamide (AM5) [cytosol] -> N-(4-Hydroxyphenyl)Propanamide (AM5) [periplasm] | several | - | - | -
N-(4-Hydroxyphenyl)Propanamide (AM5) diffusion extracellular to periplasm | N-(4-Hydroxyphenyl)Propanamide (AM5) [extracellular space] <-> N-(4-Hydroxyphenyl)Propanamide (AM5) [periplasm] | several | - | - | -
Desmethylnoralfentanil Glucuronide (AM6 Glucuronide) diffusion extracellular to periplasm | Desmethylnoralfentanil Glucuronide (AM6 Glucuronide) [extracellular space] <-> Desmethylnoralfentanil Glucuronide (AM6 Glucuronide) [periplasm] | several | - | - | -
Glucuronate transport in via proton symport Desmethylnoralfentanil Glucuronide (AM6 Glucuronide), periplasmatic | Desmethylnoralfentanil Glucuronide (AM6 Glucuronide) [periplasm] + proton [periplasm] -> Desmethylnoralfentanil Glucuronide (AM6 Glucuronide) [cytosol] + proton [cytosol] | several | - | - | -
beta-glucuronidase reaction product export Desmethylnoralfentanil (AM6), periplasmatic | Desmethylnoralfentanil (AM6) [cytosol] -> Desmethylnoralfentanil (AM6) [periplasm] | several | - | - | -
Desmethylnoralfentanil (AM6) diffusion extracellular to periplasm | Desmethylnoralfentanil (AM6) [extracellular space] <-> Desmethylnoralfentanil (AM6) [periplasm] | several | - | - | -
Carboxylamiodarone Glucuronide (M19) diffusion extracellular to periplasm | Carboxylamiodarone Glucuronide (M19) [extracellular space] <-> Carboxylamiodarone Glucuronide (M19) [periplasm] | several | - | - | -
Glucuronate transport in via proton symport Carboxylamiodarone Glucuronide (M19), periplasmatic | Carboxylamiodarone Glucuronide (M19) [periplasm] + proton [periplasm] -> Carboxylamiodarone Glucuronide (M19) [cytosol] + proton [cytosol] | several | - | - | -
beta-glucuronidase reaction product export Carboxylamiodarone (M12), periplasmatic | Carboxylamiodarone (M12) [cytosol] -> Carboxylamiodarone (M12) [periplasm] | several | - | - | -
Carboxylamiodarone (M12) diffusion extracellular to periplasm | Carboxylamiodarone (M12) [extracellular space] <-> Carboxylamiodarone (M12) [periplasm] | several | - | - | -
Amiodarone Glucuronide (M16) diffusion extracellular to periplasm | Amiodarone Glucuronide (M16) [extracellular space] <-> Amiodarone Glucuronide (M16) [periplasm] | several | - | - | -
Glucuronate transport in via proton symport Amiodarone Glucuronide (M16), periplasmatic | Amiodarone Glucuronide (M16) [periplasm] + proton [periplasm] -> Amiodarone Glucuronide (M16) [cytosol] + proton [cytosol] | several | - | - | -
beta-glucuronidase reaction product export Amiodarone, periplasmatic | Amiodarone [cytosol] -> Amiodarone [periplasm] | several | - | - | -
Amiodarone diffusion extracellular to periplasm | Amiodarone [extracellular space] <-> Amiodarone [periplasm] | several | - | - | -
Amantadine M6 Glucuronide diffusion extracellular to periplasm | Amantadine M6 Glucuronide [extracellular space] <-> Amantadine M6 Glucuronide [periplasm] | several | - | - | -
Glucuronate transport in via proton symport Amantadine M6 Glucuronide, periplasmatic | Amantadine M6 Glucuronide [periplasm] + proton [periplasm] -> Amantadine M6 Glucuronide [cytosol] + proton [cytosol] | several | - | - | -
beta-glucuronidase reaction product export Oxidation Product Of M3 M6, periplasmatic | Oxidation Product Of M3 M6 [cytosol] -> Oxidation Product Of M3 M6 [periplasm] | several | - | - | -
Oxidation Product Of M3 M6 diffusion extracellular to periplasm | Oxidation Product Of M3 M6 [extracellular space] <-> Oxidation Product Of M3 M6 [periplasm] | several | - | - | -
4-Aminobenzoylglycine Glucuronide diffusion extracellular to periplasm | 4-Aminobenzoylglycine Glucuronide [extracellular space] <-> 4-Aminobenzoylglycine Glucuronide [periplasm] | several | - | - | -
Glucuronate transport in via proton symport 4-Aminobenzoylglycine Glucuronide, periplasmatic | 4-Aminobenzoylglycine Glucuronide [periplasm] + proton [periplasm] -> 4-Aminobenzoylglycine Glucuronide [cytosol] + proton [cytosol] | several | - | - | -
beta-glucuronidase reaction product export 4-Aminobenzoylglycine, periplasmatic | 4-Aminobenzoylglycine [cytosol] -> 4-Aminobenzoylglycine [periplasm] | several | - | - | -
4-Aminobenzoylglycine diffusion extracellular to periplasm | 4-Aminobenzoylglycine [extracellular space] <-> 4-Aminobenzoylglycine [periplasm] | several | - | - | -
7-Amino Nitrozepam diffusion extracellular to periplasm | 7-Amino Nitrozepam [extracellular space] <-> 7-Amino Nitrozepam [periplasm] | several | - | - | -
L-arabinose diffusion extracellular to periplasm | L-arabinose [extracellular space] <-> L-arabinose [periplasm] | several | - | - | -
L-arabinose transport via ABC system, periplasmatic | L-arabinose [periplasm] + ATP [cytosol] + Water [cytosol] -> ADP [cytosol] + L-arabinose [cytosol] + proton [cytosol] + hydrogenphosphate [cytosol] | several | 3.6.3.17 | - | -
L-arabinose transport via proton symport, periplasmatic | L-arabinose [periplasm] + proton [periplasm] <-> L-arabinose [cytosol] + proton [cytosol] | several | - | - | -
Arbutin diffusion extracellular to periplasm | Arbutin [extracellular space] <-> Arbutin [periplasm] | several | - | - | -
arbutin transport via PEP:Pyr PTS, periplasmatic | Arbutin [periplasm] + Phosphoenolpyruvate [cytosol] -> Arbutin 6-phosphate [cytosol] + Pyruvate [cytosol] | several | - | - | -
L-arginine diffusion extracellular to periplasm | L-arginine [extracellular space] <-> L-arginine [periplasm] | several | - | - | -
Y+Lat2 Utilized Transport, periplasmatic | L-arginine [periplasm] + Ornithine [cytosol] <-> L-arginine [cytosol] + Ornithine [periplasm] | several | - | - | -
ornithine transport via ABC system, periplasmatic | ATP [cytosol] + Water [cytosol] + Ornithine [periplasm] -> ADP [cytosol] + proton [cytosol] + Ornithine [cytosol] + hydrogenphosphate [cytosol] | several | 3.6.3.21 | - | -
putrescine/ornithine antiporter, periplasmatic | Ornithine [cytosol] + Putrescine [periplasm] <-> Ornithine [periplasm] + Putrescine [cytosol] | several | - | - | -
Ornithine diffusion extracellular to periplasm | Ornithine [extracellular space] <-> Ornithine [periplasm] | several | - | - | -
putrescine excretion (cytosol to extracellular), periplasmatic | Putrescine [cytosol] -> Putrescine [periplasm] | several | - | - | -
Putrescine-ABC transport, periplasmatic | ATP [cytosol] + Water [cytosol] + Putrescine [periplasm] -> ADP [cytosol] + proton [cytosol] + hydrogenphosphate [cytosol] + Putrescine [cytosol] | several | 3.6.3.31 | - | -
putrescine transport in via proton symport, periplasmatic | proton [periplasm] + Putrescine [periplasm] -> proton [cytosol] + Putrescine [cytosol] | several | - | - | -
Putrescine diffusion extracellular to periplasm | Putrescine [extracellular space] <-> Putrescine [periplasm] | several | - | - | -
L-asparagine diffusion extracellular to periplasm | L-asparagine [extracellular space] <-> L-asparagine [periplasm] | several | - | - | -
L-asparagine reversible transport via proton symport, periplasmatic | L-asparagine [periplasm] + proton [periplasm] <-> L-asparagine [cytosol] + proton [cytosol] | several | - | - | -
arsenite diffusion extracellular to periplasm | arsenite [extracellular space] <-> arsenite [periplasm] | several | - | - | -
arsenite transport via diffusion, periplasmatic | arsenite [periplasm] <-> arsenite [cytosol] | several | - | - | -
arsenate diffusion extracellular to periplasm | arsenate [extracellular space] <-> arsenate [periplasm] | several | - | - | -
Arsenate transport via permease, periplasmatic | arsenate [periplasm] <-> arsenate [cytosol] | several | - | - | -
L-aspartate diffusion extracellular to periplasm | L-aspartate [extracellular space] <-> L-aspartate [periplasm] | several | - | - | -
L-aspartate transport via ABC system, periplasmatic | L-aspartate [periplasm] + ATP [cytosol] + Water [cytosol] -> ADP [cytosol] + L-aspartate [cytosol] + proton [cytosol] + hydrogenphosphate [cytosol] | several | 3.6.3.21 | - | -
Aspartate transport via proton symport (2 H) irreversible, periplasmatic | L-aspartate [periplasm] + 2 proton [periplasm] -> L-aspartate [cytosol] + 2 proton [cytosol] | several | - | - | -
L-asparate transport via proton symport (3 H), periplasmatic | L-aspartate [periplasm] + 3 proton [periplasm] -> L-aspartate [cytosol] + 3 proton [cytosol] | several | - | - | -
beta-glucuronidase reaction product export atorvastatin-acid, periplasmatic | atorvastatin-acid [cytosol] -> atorvastatin-acid [periplasm] | several | - | - | -
atorvastatin-acid diffusion extracellular to periplasm | atorvastatin-acid [extracellular space] <-> atorvastatin-acid [periplasm] | several | - | - | -
atorvastatin-acyl-glucuronide / G2 diffusion extracellular to periplasm | atorvastatin-acyl-glucuronide / G2 [extracellular space] <-> atorvastatin-acyl-glucuronide / G2 [periplasm] | several | - | - | -
Glucuronate transport in via proton symport atorvastatin-acyl-glucuronide / G2, periplasmatic | atorvastatin-acyl-glucuronide / G2 [periplasm] + proton [periplasm] -> atorvastatin-acyl-glucuronide / G2 [cytosol] + proton [cytosol] | several | - | - | -
atorvastatin-ether-glucuronide -G1 diffusion extracellular to periplasm | atorvastatin-ether-glucuronide -G1 [extracellular space] <-> atorvastatin-ether-glucuronide -G1 [periplasm] | several | - | - | -
Glucuronate transport in via proton symport atorvastatin-ether-glucuronide -G1, periplasmatic | atorvastatin-ether-glucuronide -G1 [periplasm] + proton [periplasm] -> atorvastatin-ether-glucuronide -G1 [cytosol] + proton [cytosol] | several | - | - | -
atorvastatin-lactone-ether-glucuronide / G3 diffusion extracellular to periplasm | atorvastatin-lactone-ether-glucuronide / G3 [extracellular space] <-> atorvastatin-lactone-ether-glucuronide / G3 [periplasm] | several | - | - | -
Glucuronate transport in via proton symport atorvastatin-lactone-ether-glucuronide / G3, periplasmatic | atorvastatin-lactone-ether-glucuronide / G3 [periplasm] + proton [periplasm] -> atorvastatin-lactone-ether-glucuronide / G3 [cytosol] + proton [cytosol] | several | - | - | -
beta-glucuronidase reaction product export atorvastatin-lactone, periplasmatic | atorvastatin-lactone [cytosol] -> atorvastatin-lactone [periplasm] | several | - | - | -
atorvastatin-lactone diffusion extracellular to periplasm | atorvastatin-lactone [extracellular space] <-> atorvastatin-lactone [periplasm] | several | - | - | -
Bis-(P-Hydroxy-Phenyl)-Pyridyl-2-Methane Glucuronide diffusion extracellular to periplasm | Bis-(P-Hydroxy-Phenyl)-Pyridyl-2-Methane Glucuronide [extracellular space] <-> Bis-(P-Hydroxy-Phenyl)-Pyridyl-2-Methane Glucuronide [periplasm] | several | - | - | -
Glucuronate transport in via proton symport Bis-(P-Hydroxy-Phenyl)-Pyridyl-2-Methane Glucuronide, periplasmatic | Bis-(P-Hydroxy-Phenyl)-Pyridyl-2-Methane Glucuronide [periplasm] + proton [periplasm] -> Bis-(P-Hydroxy-Phenyl)-Pyridyl-2-Methane Glucuronide [cytosol] + proton [cytosol] | several | - | - | -
beta-glucuronidase reaction product export (Bis-(P-Hydroxyphenyl)-Pyridyl-2-Methane, periplasmatic | (Bis-(P-Hydroxyphenyl)-Pyridyl-2-Methane [cytosol] -> (Bis-(P-Hydroxyphenyl)-Pyridyl-2-Methane [periplasm] | several | - | - | -
(Bis-(P-Hydroxyphenyl)-Pyridyl-2-Methane diffusion extracellular to periplasm | (Bis-(P-Hydroxyphenyl)-Pyridyl-2-Methane [extracellular space] <-> (Bis-(P-Hydroxyphenyl)-Pyridyl-2-Methane [periplasm] | several | - | - | -
beta-glucuronidase reaction product export BILR 355, periplasmatic | BILR 355 [cytosol] -> BILR 355 [periplasm] | several | - | - | -
BILR 355 diffusion extracellular to periplasm | BILR 355 [extracellular space] <-> BILR 355 [periplasm] | several | - | - | -
BILR M10 diffusion extracellular to periplasm | BILR M10 [extracellular space] <-> BILR M10 [periplasm] | several | - | - | -
Glucuronate transport in via proton symport BILR M10, periplasmatic | BILR M10 [periplasm] + proton [periplasm] -> BILR M10 [cytosol] + proton [cytosol] | several | - | - | -
BILR M12 diffusion extracellular to periplasm | BILR M12 [extracellular space] <-> BILR M12 [periplasm] | several | - | - | -
Glucuronate transport in via proton symport BILR M12, periplasmatic | BILR M12 [periplasm] + proton [periplasm] -> BILR M12 [cytosol] + proton [cytosol] | several | - | - | -
beta-glucuronidase reaction product export BILR M14, periplasmatic | BILR M14 [cytosol] -> BILR M14 [periplasm] | several | - | - | -
BILR M14 diffusion extracellular to periplasm | BILR M14 [extracellular space] <-> BILR M14 [periplasm] | several | - | - | -
BILR M15 diffusion extracellular to periplasm | BILR M15 [extracellular space] <-> BILR M15 [periplasm] | several | - | - | -
Glucuronate transport in via proton symport BILR M15, periplasmatic | BILR M15 [periplasm] + proton [periplasm] -> BILR M15 [cytosol] + proton [cytosol] | several | - | - | -
BILR M16 diffusion extracellular to periplasm | BILR M16 [extracellular space] <-> BILR M16 [periplasm] | several | - | - | -
Glucuronate transport in via proton symport BILR M16, periplasmatic | BILR M16 [periplasm] + proton [periplasm] -> BILR M16 [cytosol] + proton [cytosol] | several | - | - | -
beta-glucuronidase reaction product export BILR M7, periplasmatic | BILR M7 [cytosol] -> BILR M7 [periplasm] | several | - | - | -
BILR M7 diffusion extracellular to periplasm | BILR M7 [extracellular space] <-> BILR M7 [periplasm] | several | - | - | -
Bosentan Glucuronide diffusion extracellular to periplasm | Bosentan Glucuronide [extracellular space] <-> Bosentan Glucuronide [periplasm] | several | - | - | -
Glucuronate transport in via proton symport Bosentan Glucuronide, periplasmatic | Bosentan Glucuronide [periplasm] + proton [periplasm] -> Bosentan Glucuronide [cytosol] + proton [cytosol] | several | - | - | -
beta-glucuronidase reaction product export Bosentan, periplasmatic | Bosentan [cytosol] -> Bosentan [periplasm] | several | - | - | -
Bosentan diffusion extracellular to periplasm | Bosentan [extracellular space] <-> Bosentan [periplasm] | several | - | - | -
Biotin diffusion extracellular to periplasm | Biotin [extracellular space] <-> Biotin [periplasm] | several | - | - | -
Biotin uptake via permease (reversible), periplasmatic | Biotin [periplasm] <-> Biotin [cytosol] | several | - | - | -
butanesulfonate diffusion extracellular to periplasm | butanesulfonate [extracellular space] <-> butanesulfonate [periplasm] | several | - | - | -
butanesulfonate transport via ABC system, periplasmatic | ATP [cytosol] + butanesulfonate [periplasm] + Water [cytosol] -> ADP [cytosol] + butanesulfonate [cytosol] + proton [cytosol] + hydrogenphosphate [cytosol] | several | - | - | -
butyrate diffusion extracellular to periplasm | Butyrate [extracellular space] <-> Butyrate [periplasm] | several | - | - | -
Butyrate Transport via Proton Symport, Reversible, periplasmatic | Butyrate [periplasm] + proton [periplasm] <-> Butyrate [cytosol] + proton [cytosol] | several | - | - | -
Benzamide transport via proton symport, periplasm | Benzamide [periplasm] + proton [periplasm] <-> Benzamide [cytosol] + proton [cytosol] | several | - | - | -
Benzoic Acid Glucuronide diffusion extracellular to periplasm | Benzoic Acid Glucuronide [extracellular space] <-> Benzoic Acid Glucuronide [periplasm] | several | - | - | -
Glucuronate transport in via proton symport Benzoic Acid Glucuronide, periplasmatic | Benzoic Acid Glucuronide [periplasm] + proton [periplasm] -> Benzoic Acid Glucuronide [cytosol] + proton [cytosol] | several | - | - | -
beta-glucuronidase reaction product export Benzoate, periplasmatic | benzoate [cytosol] -> benzoate [periplasm] | several | - | - | -
benzoate diffusion extracellular to periplasm | benzoate [extracellular space] <-> benzoate [periplasm] | several | - | - | -
chenodeoxycholate diffusion extracellular to periplasm | chenodeoxycholate [extracellular space] <-> chenodeoxycholate [periplasm] | several | - | - | -
Bile acid transport, chenodeoxycholate, periplasmatic | chenodeoxycholate [periplasm] + proton [periplasm] <-> chenodeoxycholate [cytosol] + proton [cytosol] | several | - | - | -
calcium(2+) diffusion extracellular to periplasm | calcium(2+) [extracellular space] <-> calcium(2+) [periplasm] | several | 3.6.3.8 | - | -
Calcium transport via proton antiport, irreversible, periplasmatic | calcium(2+) [periplasm] + proton [cytosol] -> calcium(2+) [cytosol] + proton [periplasm] | several | - | - | -
S-carboxy ibuprofen glucuronide diffusion extracellular to periplasm | S-carboxy ibuprofen glucuronide [extracellular space] <-> S-carboxy ibuprofen glucuronide [periplasm] | several | - | - | -
Glucuronate transport in via proton symport (in),S-carboxy ibuprofen glucuronide, periplasmatic | S-carboxy ibuprofen glucuronide [periplasm] + proton [periplasm] -> S-carboxy ibuprofen glucuronide [cytosol] + proton [cytosol] | several | - | - | -
beta-glucuronidase reaction product export,S-carboxy ibuprofen, periplasmatic | S-carboxy ibuprofen [cytosol] -> S-carboxy ibuprofen [periplasm] | several | - | - | -
S-carboxy ibuprofen diffusion extracellular to periplasm | S-carboxy ibuprofen [extracellular space] <-> S-carboxy ibuprofen [periplasm] | several | - | - | -
Cob(I)alamin diffusion extracellular to periplasm | Cob(I)alamin [extracellular space] <-> Cob(I)alamin [periplasm] | several | - | - | -
Cob(1)alamin transport via ABC system, periplasmatic | ATP [cytosol] + Cob(I)alamin [periplasm] + Water [cytosol] -> ADP [cytosol] + Cob(I)alamin [cytosol] + proton [cytosol] + hydrogenphosphate [cytosol] | several | 3.6.3.33 | - | -
Cobalamin secretion, periplasmatic | Cob(I)alamin [cytosol] -> Cob(I)alamin [periplasm] | several | - | - | -
Cob(II)alamin diffusion extracellular to periplasm | Cob(II)alamin [extracellular space] <-> Cob(II)alamin [periplasm] | several | - | - | -
Cob(II)alamin transport via ABC system, periplasmatic | ATP [cytosol] + Cob(II)alamin [periplasm] + Water [cytosol] -> ADP [cytosol] + Cob(II)alamin [cytosol] + proton [cytosol] + hydrogenphosphate [cytosol] | several | - | - | -
Carbamazepine Glucuronide diffusion extracellular to periplasm | Carbamazepine Glucuronide [extracellular space] <-> Carbamazepine Glucuronide [periplasm] | several | - | - | -
Glucuronate transport in via proton symport Carbamazepine Glucuronide, periplasmatic | Carbamazepine Glucuronide [periplasm] + proton [periplasm] -> Carbamazepine Glucuronide [cytosol] + proton [cytosol] | several | - | - | -
beta-glucuronidase reaction product export Carbamazepine, periplasmatic | Carbamazepine [cytosol] -> Carbamazepine [periplasm] | several | - | - | -
Carbamazepine diffusion extracellular to periplasm | Carbamazepine [extracellular space] <-> Carbamazepine [periplasm] | several | - | - | -
cadmium transport out via ABC system, periplasmatic | ATP [cytosol] + Cadmium [cytosol] + Water [cytosol] -> ADP [cytosol] + Cadmium [periplasm] + proton [cytosol] + hydrogenphosphate [cytosol] | several | - | - | -
Cadmium diffusion extracellular to periplasm | Cadmium [extracellular space] <-> Cadmium [periplasm] | several | - | - | -
CD6168 Glucuronide diffusion extracellular to periplasm | CD6168 Glucuronide [extracellular space] <-> CD6168 Glucuronide [periplasm] | several | - | - | -
Glucuronate transport in via proton symport CD6168 Glucuronide, periplasmatic | CD6168 Glucuronide [periplasm] + proton [periplasm] -> CD6168 Glucuronide [cytosol] + proton [cytosol] | several | - | - | -
beta-glucuronidase reaction product export CD6168, periplasmatic | CD6168 [cytosol] -> CD6168 [periplasm] | several | - | - | -
CD6168 diffusion extracellular to periplasm | CD6168 [extracellular space] <-> CD6168 [periplasm] | several | - | - | -
L-cysteinylglycine diffusion extracellular to periplasm | L-cysteinylglycine [extracellular space] <-> L-cysteinylglycine [periplasm] | several | - | - | -
L-cysteinylglycine transport via ABC system, periplasmatic | ATP [cytosol] + L-cysteinylglycine [periplasm] + Water [cytosol] -> ADP [cytosol] + L-cysteinylglycine [cytosol] + proton [cytosol] + hydrogenphosphate [cytosol] | several | - | - | -
Chloramphenicol 3-Glucuronide diffusion extracellular to periplasm | Chloramphenicol 3-Glucuronide [extracellular space] <-> Chloramphenicol 3-Glucuronide [periplasm] | several | - | - | -
Glucuronate transport in via proton symport Chloramphenicol 3-Glucuronide, periplasmatic | Chloramphenicol 3-Glucuronide [periplasm] + proton [periplasm] -> Chloramphenicol 3-Glucuronide [cytosol] + proton [cytosol] | several | - | - | -
beta-glucuronidase reaction product export Chloramphenicol, periplasmatic | Chloramphenicol [cytosol] -> Chloramphenicol [periplasm] | several | - | - | -
Chloramphenicol diffusion extracellular to periplasm | Chloramphenicol [extracellular space] <-> Chloramphenicol [periplasm] | several | - | - | -
Cholate diffusion extracellular to periplasm | Cholate [extracellular space] <-> Cholate [periplasm] | several | - | - | -
Bile acid transport, cholate, periplasmatic | Cholate [periplasm] + proton [periplasm] <-> Cholate [cytosol] + proton [cytosol] | several | - | - | -
Choline diffusion extracellular to periplasm | Choline [extracellular space] <-> Choline [periplasm] | several | - | - | -
choline transport via proton symport, reversible, periplasmatic | Choline [periplasm] + proton [periplasm] <-> Choline [cytosol] + proton [cytosol] | several | - | - | -
Citrate diffusion extracellular to periplasm | Citrate [extracellular space] <-> Citrate [periplasm] | several | - | - | -
Citrate transport via succinate antiport, periplasmatic | Citrate [periplasm] + Succinate [cytosol] <-> Citrate [cytosol] + Succinate [periplasm] | several | - | - | -
succinate transport via proton symport (2 H), periplasmatic | 2 proton [periplasm] + Succinate [periplasm] -> 2 proton [cytosol] + Succinate [cytosol] | several | - | - | -
Succinate transport via diffusion, periplasmatic | Succinate [cytosol] <-> Succinate [periplasm] | several | - | - | -
Succintate transport via proton symport (3 H), periplasmatic | 3 proton [periplasm] + Succinate [periplasm] -> 3 proton [cytosol] + Succinate [cytosol] | several | - | - | -
Succinate diffusion extracellular to periplasm | Succinate [extracellular space] <-> Succinate [periplasm] | several | - | - | -
iron (III) dicitrate transport via ABC system, periplasmatic | ATP [cytosol] + 2 Citrate [periplasm] + Fe3+ [periplasm] + Water [cytosol] -> ADP [cytosol] + 2 Citrate [cytosol] + Fe3+ [cytosol] + proton [cytosol] + hydrogenphosphate [cytosol] | several | - | - | -
Carboxycelecoxib Glucuronide diffusion extracellular to periplasm | Carboxycelecoxib Glucuronide [extracellular space] <-> Carboxycelecoxib Glucuronide [periplasm] | several | - | - | -
Glucuronate transport in via proton symport Carboxycelecoxib Glucuronide, periplasmatic | Carboxycelecoxib Glucuronide [periplasm] + proton [periplasm] -> Carboxycelecoxib Glucuronide [cytosol] + proton [cytosol] | several | - | - | -
beta-glucuronidase reaction product export Carboxycelecoxib, periplasmatic | Carboxycelecoxib [cytosol] -> Carboxycelecoxib [periplasm] | several | - | - | -
Carboxycelecoxib diffusion extracellular to periplasm | Carboxycelecoxib [extracellular space] <-> Carboxycelecoxib [periplasm] | several | - | - | -
Celecoxib Glucuronide diffusion extracellular to periplasm | Celecoxib Glucuronide [extracellular space] <-> Celecoxib Glucuronide [periplasm] | several | - | - | -
Glucuronate transport in via proton symport Celecoxib Glucuronide, periplasmatic | Celecoxib Glucuronide [periplasm] + proton [periplasm] -> Celecoxib Glucuronide [cytosol] + proton [cytosol] | several | - | - | -
beta-glucuronidase reaction product export Celecoxib, periplasmatic | Celecoxib [cytosol] -> Celecoxib [periplasm] | several | - | - | -
Celecoxib diffusion extracellular to periplasm | Celecoxib [extracellular space] <-> Celecoxib [periplasm] | several | - | - | -
beta-glucuronidase reaction product export Clopidogrel Carboxylic Acid, periplasmatic | Clopidogrel Carboxylic Acid [cytosol] -> Clopidogrel Carboxylic Acid [periplasm] | several | - | - | -
Clopidogrel Carboxylic Acid diffusion extracellular to periplasm | Clopidogrel Carboxylic Acid [extracellular space] <-> Clopidogrel Carboxylic Acid [periplasm] | several | - | - | -
Clopidogrel Acyl-Beta-D-Glucuronide diffusion extracellular to periplasm | Clopidogrel Acyl-Beta-D-Glucuronide [extracellular space] <-> Clopidogrel Acyl-Beta-D-Glucuronide [periplasm] | several | - | - | -
Glucuronate transport in via proton symport Clopidogrel Acyl-Beta-D-Glucuronide, periplasmatic | Clopidogrel Acyl-Beta-D-Glucuronide [periplasm] + proton [periplasm] -> Clopidogrel Acyl-Beta-D-Glucuronide [cytosol] + proton [cytosol] | several | - | - | -
Chloride diffusion extracellular to periplasm | Chloride [extracellular space] <-> Chloride [periplasm] | several | - | - | -
Major Facilitator(MFS) TCDB:2.A.1.14.6, periplasmatic | Chloride [periplasm] <-> Chloride [cytosol] | several | - | - | -
carbon dioxide diffusion extracellular to periplasm | Carbon dioxide [extracellular space] <-> Carbon dioxide [periplasm] | several | - | - | -
CO2 Transporter via Diffusion, periplasmatic | Carbon dioxide [periplasm] <-> Carbon dioxide [cytosol] | several | - | - | -
Co2+ diffusion extracellular to periplasm | Co2+ [extracellular space] <-> Co2+ [periplasm] | several | - | - | -
cobalt transport in/out via permease (no H+), periplasmatic | Co2+ [cytosol] <-> Co2+ [periplasm] | several | - | - | -
L-Carnitine diffusion extracellular to periplasm | L-Carnitine [extracellular space] <-> L-Carnitine [periplasm] | several | - | - | -
Carnitine/butyrobetaine antiporter, periplasmatic | L-Carnitine [periplasm] + gamma-butyrobetaine [cytosol] <-> L-Carnitine [cytosol] + gamma-butyrobetaine [periplasm] | several | - | - | -
gamma-butyrobetaine diffusion extracellular to periplasm | gamma-butyrobetaine [extracellular space] <-> gamma-butyrobetaine [periplasm] | several | - | - | -
beta-glucuronidase reaction product export cerivastatin-M1, periplasmatic | cerivastatin-M1 [cytosol] -> cerivastatin-M1 [periplasm] | several | - | - | -
cerivastatin-M1 diffusion extracellular to periplasm | cerivastatin-M1 [extracellular space] <-> cerivastatin-M1 [periplasm] | several | - | - | -
beta-glucuronidase reaction product export cerivastatin-M23, periplasmatic | cerivastatin-M23 [cytosol] -> cerivastatin-M23 [periplasm] | several | - | - | -
cerivastatin-M23 diffusion extracellular to periplasm | cerivastatin-M23 [extracellular space] <-> cerivastatin-M23 [periplasm] | several | - | - | -
cytosine diffusion extracellular to periplasm | cytosine [extracellular space] <-> cytosine [periplasm] | several | - | - | -
cytosine transport in via proton symport, periplasmatic | cytosine [periplasm] + proton [periplasm] -> cytosine [cytosol] + proton [cytosol] | several | - | - | -
crotonobetaine diffusion extracellular to periplasm | crotonobetaine [extracellular space] <-> crotonobetaine [periplasm] | several | - | - | -
Crotonobetaine transport, periplasmatic | crotonobetaine [cytosol] -> crotonobetaine [periplasm] | several | - | - | -
Cu2+ diffusion extracellular to periplasm | Cu2+ [extracellular space] <-> Cu2+ [periplasm] | several | - | - | -
Copper transport via ABC system, periplasmatic | ATP [cytosol] + Cu2+ [periplasm] + Water [cytosol] -> ADP [cytosol] + Cu2+ [cytosol] + proton [cytosol] + hydrogenphosphate [cytosol] | several | - | - | -
Copper export via ATPase, periplasmatic | ATP [cytosol] + Cu2+ [cytosol] + Water [cytosol] -> ADP [cytosol] + Cu2+ [periplasm] + proton [cytosol] + hydrogenphosphate [cytosol] | several | - | - | -

Subsystem: Transport, periplasmatic